One subsystem of filtered-Reactions.tbl (DriesClose/Validation-PaRMMoSaHN), a genome-scale metabolic model of an organism or community that the file does not name: 3 reactions and 2 genes.

- ATP + Nicotinamide ribonucleotide <=> PPi + NAD in the cytosol. ATP:nicotinamide-nucleotide adenylyltransferase (EC 2.7.7.18), encoded by KDHFCO_07675.
- ATP + Nicotinate ribonucleotide <=> PPi + Deamido-NAD in the cytosol. ATP:nicotinamide-nucleotide adenylyltransferase (EC 2.7.7.18), encoded by KDHFCO_07675.
- ATP + NH3 + Deamido-NAD => PPi + 2 H+ + NAD + AMP in the cytosol. deamido-NAD+:ammonia ligase (AMP-forming) (EC 6.3.1.5), encoded by KDHFCO_07655.

Subsystem: NAD salvage pathway II (PNC IV cycle)